Pentose phosphate pathway in Homo sapiens
Subsystem of enterocyte_VMH (Anna-cell/mimeco), a genome-scale metabolic model of Homo sapiens. It holds 8 reactions and 8 genes.
The model file names no subsystems; reactions are grouped by the subsystem or pathway that their identifiers have in BiGG, VMH, KEGG or MetaCyc, so a group may be only a fragment of its pathway.

reaction | equation | compartment | EC | gene rule | PMID
G6PDH2c: glucose 6-phosphate dehydrogenase | 3 NADP+ + 3 D-Glucose 6-phosphate -> 3 H+ + 3 NADPH + 3 6-phospho-D-glucono-1,5-lactone | cytosol | - | G6PD | -
PGLc: 6-phosphogluconolactonase | 3 H2O + 3 6-phospho-D-glucono-1,5-lactone -> 3 H+ + 3 6-Phospho-D-gluconate | cytosol | - | PGLS | -
GNDc: phosphogluconate dehydrogenase | 3 NADP+ + 3 6-Phospho-D-gluconate -> 3 NADPH + 3 CO2 + 3 D-ribulose 5-phosphate(2-) | cytosol | - | PGD | -
RPEc: ribulose 5-phosphate 3-epimerase | 2 D-ribulose 5-phosphate(2-) <-> 2 D-xylulose 5-phosphate(2-) | cytosol | - | - | -
TKT1: transketolase | alpha-D-Ribose 5-phosphate + D-xylulose 5-phosphate(2-) <-> Glyceraldehyde 3-phosphate + Sedoheptulose 7-phosphate | cytosol | 2.2.1.1 | TKT or TKTL2 or TKTL1 | -
TALA: transaldolase | Glyceraldehyde 3-phosphate + Sedoheptulose 7-phosphate <-> D-Fructose 6-phosphate + D-Erythrose 4-phosphate | cytosol | 2.2.1.2 | TALDO1 | -
TKT2: transketolase | D-xylulose 5-phosphate(2-) + D-Erythrose 4-phosphate <-> Glyceraldehyde 3-phosphate + D-Fructose 6-phosphate | cytosol | 2.2.1.1 | TKT or TKTL2 or TKTL1 | -
RPI: ribose-5-phosphate isomerase | alpha-D-Ribose 5-phosphate <-> D-ribulose 5-phosphate(2-) | cytosol | 5.3.1.6 | RPIA | -